A KEGG organism pathway
Organism: Amylibacter sp. IMCC11727 (Prokaryotes > Bacteria > Alphaproteobacteria > Amylibacter)
Genes are placed on KEGG's reference pathway by orthology. The organism may not use every step.
Only part of this genome's gene assignments is listed here. (part 1 of 5)

Reaction sequence 1:
1. Acetyl-[acyl-carrier protein] + Malonyl-[acyl-carrier protein] <=> Acetoacetyl-[acp]. Acetyl-[acyl-carrier protein] + Malonyl-[acyl-carrier protein] <=> Acetoacetyl-[acp] + CO2 + Acyl-carrier protein (R04355, EC 2.3.1.179, 2.3.1.41). Catalysed by 3-oxoacyl-[acyl-carrier-protein] synthase I: fabB (QBD29_15810); 3-oxoacyl-[acyl-carrier-protein] synthase II: fabF (QBD29_12080).
2. Acetoacetyl-[acp] <=> (3R)-3-Hydroxybutanoyl-[acyl-carrier protein]. (3R)-3-Hydroxybutanoyl-[acyl-carrier protein] + NADP+ <=> Acetoacetyl-[acp] + NADPH + H+ (R04533, EC 1.1.1.100). Catalysed by 3-oxoacyl-[acyl-carrier protein] reductase: QBD29_08315.
3. (3R)-3-Hydroxybutanoyl-[acyl-carrier protein] <=> But-2-enoyl-[acyl-carrier protein]. (3R)-3-Hydroxybutanoyl-[acyl-carrier protein] <=> But-2-enoyl-[acyl-carrier protein] + H2O (R04428, EC 4.2.1.59). Catalysed by 3-hydroxyacyl-[acyl-carrier protein] dehydratase / trans-2-decenoyl-[acyl-carrier protein] isomerase: fabA (QBD29_15805); 3-hydroxyacyl-[acyl-carrier-protein] dehydratase: fabZ (QBD29_11245).
4. But-2-enoyl-[acyl-carrier protein] <=> Butyryl-[acp]. Butyryl-[acp] + NAD+ <=> But-2-enoyl-[acyl-carrier protein] + NADH + H+ (R04429, EC 1.3.1.9). Catalysed by enoyl-[acyl-carrier protein] reductase I: fabI (QBD29_05770), QBD29_15815. Alternatively: Butyryl-[acp] + NADP+ <=> But-2-enoyl-[acyl-carrier protein] + NADPH + H+ (R04430, EC 1.3.1.10). Catalysed by enoyl-[acyl-carrier protein] reductase I: fabI, QBD29_15815.
5. Butyryl-[acp] + Malonyl-[acyl-carrier protein] <=> 3-Oxohexanoyl-[acp]. Butyryl-[acp] + Malonyl-[acyl-carrier protein] <=> 3-Oxohexanoyl-[acp] + CO2 + Acyl-carrier protein (R04952, EC 2.3.1.179, 2.3.1.41). Catalysed by 3-oxoacyl-[acyl-carrier-protein] synthase I: fabB; 3-oxoacyl-[acyl-carrier-protein] synthase II: fabF.
6. 3-Oxohexanoyl-[acp] <=> (3R)-3-Hydroxyhexanoyl-[acyl-carrier protein]. (3R)-3-Hydroxyhexanoyl-[acyl-carrier protein] + NADP+ <=> 3-Oxohexanoyl-[acp] + NADPH + H+ (R04953, EC 1.1.1.100). Catalysed by 3-oxoacyl-[acyl-carrier protein] reductase: QBD29_08315.
7. (3R)-3-Hydroxyhexanoyl-[acyl-carrier protein] <=> trans-Hex-2-enoyl-[acp]. (3R)-3-Hydroxyhexanoyl-[acyl-carrier protein] <=> trans-Hex-2-enoyl-[acp] + H2O (R04954, EC 4.2.1.59). Catalysed by 3-hydroxyacyl-[acyl-carrier protein] dehydratase / trans-2-decenoyl-[acyl-carrier protein] isomerase: fabA; 3-hydroxyacyl-[acyl-carrier-protein] dehydratase: fabZ.
8. trans-Hex-2-enoyl-[acp] <=> Hexanoyl-[acp]. Hexanoyl-[acp] + NAD+ <=> trans-Hex-2-enoyl-[acp] + NADH + H+ (R04955, EC 1.3.1.9). Catalysed by enoyl-[acyl-carrier protein] reductase I: fabI, QBD29_15815. Alternatively: Hexanoyl-[acp] + NADP+ <=> trans-Hex-2-enoyl-[acp] + NADPH + H+ (R04956, EC 1.3.1.10). Catalysed by enoyl-[acyl-carrier protein] reductase I: fabI, QBD29_15815.
9. Hexanoyl-[acp] + Malonyl-[acyl-carrier protein] <=> 3-Oxooctanoyl-[acp]. Hexanoyl-[acp] + Malonyl-[acyl-carrier protein] <=> 3-Oxooctanoyl-[acp] + CO2 + Acyl-carrier protein (R04957, EC 2.3.1.179, 2.3.1.41). Catalysed by 3-oxoacyl-[acyl-carrier-protein] synthase I: fabB; 3-oxoacyl-[acyl-carrier-protein] synthase II: fabF.
10. 3-Oxooctanoyl-[acp] <=> (3R)-3-Hydroxyoctanoyl-[acyl-carrier protein]. (3R)-3-Hydroxyoctanoyl-[acyl-carrier protein] + NADP+ <=> 3-Oxooctanoyl-[acp] + NADPH + H+ (R04536, EC 1.1.1.100). Catalysed by 3-oxoacyl-[acyl-carrier protein] reductase: QBD29_08315.
11. (3R)-3-Hydroxyoctanoyl-[acyl-carrier protein] <=> trans-Oct-2-enoyl-[acp]. (3R)-3-Hydroxyoctanoyl-[acyl-carrier protein] <=> trans-Oct-2-enoyl-[acp] + H2O (R04537, EC 4.2.1.59). Catalysed by 3-hydroxyacyl-[acyl-carrier protein] dehydratase / trans-2-decenoyl-[acyl-carrier protein] isomerase: fabA; 3-hydroxyacyl-[acyl-carrier-protein] dehydratase: fabZ.
12. trans-Oct-2-enoyl-[acp] <=> Octanoyl-[acp]. Octanoyl-[acp] + NAD+ <=> trans-Oct-2-enoyl-[acp] + NADH + H+ (R04958, EC 1.3.1.9). Catalysed by enoyl-[acyl-carrier protein] reductase I: fabI, QBD29_15815. Alternatively: Octanoyl-[acp] + NADP+ <=> trans-Oct-2-enoyl-[acp] + NADPH + H+ (R04959, EC 1.3.1.10). Catalysed by enoyl-[acyl-carrier protein] reductase I: fabI, QBD29_15815.
13. Octanoyl-[acp] + Malonyl-[acyl-carrier protein] <=> 3-Oxodecanoyl-[acp]. Octanoyl-[acp] + Malonyl-[acyl-carrier protein] <=> 3-Oxodecanoyl-[acp] + CO2 + Acyl-carrier protein (R04960, EC 2.3.1.179, 2.3.1.41). Catalysed by 3-oxoacyl-[acyl-carrier-protein] synthase I: fabB; 3-oxoacyl-[acyl-carrier-protein] synthase II: fabF.
14. 3-Oxodecanoyl-[acp] <=> (3R)-3-Hydroxydecanoyl-[acyl-carrier protein]. (3R)-3-Hydroxydecanoyl-[acyl-carrier protein] + NADP+ <=> 3-Oxodecanoyl-[acp] + NADPH (R04534, EC 1.1.1.100). Catalysed by 3-oxoacyl-[acyl-carrier protein] reductase: QBD29_08315.
15. (3R)-3-Hydroxydecanoyl-[acyl-carrier protein] <=> trans-Dec-2-enoyl-[acp]. (3R)-3-Hydroxydecanoyl-[acyl-carrier protein] <=> trans-Dec-2-enoyl-[acp] + H2O (R04535, EC 4.2.1.59). Catalysed by 3-hydroxyacyl-[acyl-carrier protein] dehydratase / trans-2-decenoyl-[acyl-carrier protein] isomerase: fabA; 3-hydroxyacyl-[acyl-carrier-protein] dehydratase: fabZ.
16. trans-Dec-2-enoyl-[acp] <=> Decanoyl-[acp]. Decanoyl-[acp] + NAD+ <=> trans-Dec-2-enoyl-[acp] + NADH + H+ (R04961, EC 1.3.1.9). Catalysed by enoyl-[acyl-carrier protein] reductase I: fabI, QBD29_15815. Alternatively: Decanoyl-[acp] + NADP+ <=> trans-Dec-2-enoyl-[acp] + NADPH + H+ (R04962, EC 1.3.1.10). Catalysed by enoyl-[acyl-carrier protein] reductase I: fabI, QBD29_15815.
17. Decanoyl-[acp] + Malonyl-[acyl-carrier protein] <=> 3-Oxododecanoyl-[acp]. Decanoyl-[acp] + Malonyl-[acyl-carrier protein] <=> 3-Oxododecanoyl-[acp] + CO2 + Acyl-carrier protein (R04963, EC 2.3.1.179, 2.3.1.41). Catalysed by 3-oxoacyl-[acyl-carrier-protein] synthase I: fabB; 3-oxoacyl-[acyl-carrier-protein] synthase II: fabF.
18. 3-Oxododecanoyl-[acp] <=> (3R)-3-Hydroxydodecanoyl-[acyl-carrier protein]. (3R)-3-Hydroxydodecanoyl-[acyl-carrier protein] + NADP+ <=> 3-Oxododecanoyl-[acp] + NADPH + H+ (R04964, EC 1.1.1.100). Catalysed by 3-oxoacyl-[acyl-carrier protein] reductase: QBD29_08315.
19. (3R)-3-Hydroxydodecanoyl-[acyl-carrier protein] <=> trans-Dodec-2-enoyl-[acp]. (3R)-3-Hydroxydodecanoyl-[acyl-carrier protein] <=> trans-Dodec-2-enoyl-[acp] + H2O (R04965, EC 4.2.1.59). Catalysed by 3-hydroxyacyl-[acyl-carrier protein] dehydratase / trans-2-decenoyl-[acyl-carrier protein] isomerase: fabA; 3-hydroxyacyl-[acyl-carrier-protein] dehydratase: fabZ.
20. trans-Dodec-2-enoyl-[acp] <=> Dodecanoyl-[acyl-carrier protein]. Dodecanoyl-[acyl-carrier protein] + NAD+ <=> trans-Dodec-2-enoyl-[acp] + NADH + H+ (R04724, EC 1.3.1.9). Catalysed by enoyl-[acyl-carrier protein] reductase I: fabI, QBD29_15815. Alternatively: Dodecanoyl-[acyl-carrier protein] + NADP+ <=> trans-Dodec-2-enoyl-[acp] + NADPH + H+ (R04725, EC 1.3.1.10). Catalysed by enoyl-[acyl-carrier protein] reductase I: fabI, QBD29_15815.
21. Dodecanoyl-[acyl-carrier protein] + Malonyl-[acyl-carrier protein] <=> 3-Oxotetradecanoyl-[acp]. Dodecanoyl-[acyl-carrier protein] + Malonyl-[acyl-carrier protein] <=> 3-Oxotetradecanoyl-[acp] + CO2 + Acyl-carrier protein (R04726, EC 2.3.1.179, 2.3.1.41). Catalysed by 3-oxoacyl-[acyl-carrier-protein] synthase I: fabB; 3-oxoacyl-[acyl-carrier-protein] synthase II: fabF.
22. 3-Oxotetradecanoyl-[acp] <=> (3R)-3-Hydroxytetradecanoyl-[acyl-carrier protein]. (3R)-3-Hydroxytetradecanoyl-[acyl-carrier protein] + NADP+ <=> 3-Oxotetradecanoyl-[acp] + NADPH + H+ (R04566, EC 1.1.1.100). Catalysed by 3-oxoacyl-[acyl-carrier protein] reductase: QBD29_08315.
23. (3R)-3-Hydroxytetradecanoyl-[acyl-carrier protein] <=> trans-Tetradec-2-enoyl-[acp]. (3R)-3-Hydroxytetradecanoyl-[acyl-carrier protein] <=> trans-Tetradec-2-enoyl-[acp] + H2O (R04568, EC 4.2.1.59). Catalysed by 3-hydroxyacyl-[acyl-carrier protein] dehydratase / trans-2-decenoyl-[acyl-carrier protein] isomerase: fabA; 3-hydroxyacyl-[acyl-carrier-protein] dehydratase: fabZ.
24. trans-Tetradec-2-enoyl-[acp] <=> Tetradecanoyl-[acp]. Tetradecanoyl-[acp] + NAD+ <=> trans-Tetradec-2-enoyl-[acp] + NADH + H+ (R04966, EC 1.3.1.9). Catalysed by enoyl-[acyl-carrier protein] reductase I: fabI, QBD29_15815. Alternatively: Tetradecanoyl-[acp] + NADP+ <=> trans-Tetradec-2-enoyl-[acp] + NADPH + H+ (R04967, EC 1.3.1.10). Catalysed by enoyl-[acyl-carrier protein] reductase I: fabI, QBD29_15815.
25. Tetradecanoyl-[acp] + Malonyl-[acyl-carrier protein] <=> 3-Oxohexadecanoyl-[acp]. Tetradecanoyl-[acp] + Malonyl-[acyl-carrier protein] <=> 3-Oxohexadecanoyl-[acp] + CO2 + Acyl-carrier protein (R04968, EC 2.3.1.179, 2.3.1.41). Catalysed by 3-oxoacyl-[acyl-carrier-protein] synthase I: fabB; 3-oxoacyl-[acyl-carrier-protein] synthase II: fabF.
26. 3-Oxohexadecanoyl-[acp] <=> (3R)-3-Hydroxypalmitoyl-[acyl-carrier protein]. (3R)-3-Hydroxypalmitoyl-[acyl-carrier protein] + NADP+ <=> 3-Oxohexadecanoyl-[acp] + NADPH + H+ (R04543, EC 1.1.1.100). Catalysed by 3-oxoacyl-[acyl-carrier protein] reductase: QBD29_08315.
27. (3R)-3-Hydroxypalmitoyl-[acyl-carrier protein] <=> trans-Hexadec-2-enoyl-[acp]. (3R)-3-Hydroxypalmitoyl-[acyl-carrier protein] <=> trans-Hexadec-2-enoyl-[acp] + H2O (R04544, EC 4.2.1.59). Catalysed by 3-hydroxyacyl-[acyl-carrier protein] dehydratase / trans-2-decenoyl-[acyl-carrier protein] isomerase: fabA; 3-hydroxyacyl-[acyl-carrier-protein] dehydratase: fabZ.
28. trans-Hexadec-2-enoyl-[acp] <=> Hexadecanoyl-[acp]. Hexadecanoyl-[acp] + NAD+ <=> trans-Hexadec-2-enoyl-[acp] + NADH + H+ (R04969, EC 1.3.1.9). Catalysed by enoyl-[acyl-carrier protein] reductase I: fabI, QBD29_15815. Alternatively: Hexadecanoyl-[acp] + NADP+ <=> trans-Hexadec-2-enoyl-[acp] + NADPH + H+ (R04970, EC 1.3.1.10). Catalysed by enoyl-[acyl-carrier protein] reductase I: fabI, QBD29_15815.

Reaction sequence 2 (genes listed for only part of it):
1. Palmitoyl-CoA <=> trans-Hexadec-2-enoyl-CoA. Reaction R01279.
2. trans-Hexadec-2-enoyl-CoA <=> (S)-3-Hydroxyhexadecanoyl-CoA. (S)-3-Hydroxyhexadecanoyl-CoA <=> trans-Hexadec-2-enoyl-CoA + H2O (R04738, EC 4.2.1.17). Catalysed by 3-hydroxyacyl-CoA dehydrogenase / enoyl-CoA hydratase / 3-hydroxybutyryl-CoA epimerase: QBD29_04635.
3. (S)-3-Hydroxyhexadecanoyl-CoA <=> 3-Oxopalmitoyl-CoA. (S)-3-Hydroxyhexadecanoyl-CoA + NAD+ <=> 3-Oxopalmitoyl-CoA + NADH + H+ (R04737, EC 1.1.1.35). Catalysed by 3-hydroxyacyl-CoA dehydrogenase / enoyl-CoA hydratase / 3-hydroxybutyryl-CoA epimerase: QBD29_04635.
4. 3-Oxopalmitoyl-CoA <=> Tetradecanoyl-CoA + Acetyl-CoA. Tetradecanoyl-CoA + Acetyl-CoA <=> CoA + 3-Oxopalmitoyl-CoA (R03991, EC 2.3.1.16). Catalysed by acetyl-CoA acyltransferase: QBD29_07155.
5. Tetradecanoyl-CoA <=> trans-Tetradec-2-enoyl-CoA. Reaction R03990.
6. trans-Tetradec-2-enoyl-CoA <=> (S)-3-Hydroxytetradecanoyl-CoA. (S)-3-Hydroxytetradecanoyl-CoA <=> trans-Tetradec-2-enoyl-CoA + H2O (R04740, EC 4.2.1.17). Catalysed by 3-hydroxyacyl-CoA dehydrogenase / enoyl-CoA hydratase / 3-hydroxybutyryl-CoA epimerase: QBD29_04635.
7. (S)-3-Hydroxytetradecanoyl-CoA <=> 3-Oxotetradecanoyl-CoA. (S)-3-Hydroxytetradecanoyl-CoA + NAD+ <=> 3-Oxotetradecanoyl-CoA + NADH (R04739, EC 1.1.1.35). Catalysed by 3-hydroxyacyl-CoA dehydrogenase / enoyl-CoA hydratase / 3-hydroxybutyryl-CoA epimerase: QBD29_04635.
8. 3-Oxotetradecanoyl-CoA <=> Lauroyl-CoA + Acetyl-CoA. Lauroyl-CoA + Acetyl-CoA <=> CoA + 3-Oxotetradecanoyl-CoA (R03858, EC 2.3.1.16). Catalysed by acetyl-CoA acyltransferase: QBD29_07155.
9. Lauroyl-CoA <=> 2-trans-Dodecenoyl-CoA. Reaction R03857.
10. 2-trans-Dodecenoyl-CoA <=> (S)-3-Hydroxydodecanoyl-CoA. (S)-3-Hydroxydodecanoyl-CoA <=> 2-trans-Dodecenoyl-CoA + H2O (R04170, EC 4.2.1.17). Catalysed by 3-hydroxyacyl-CoA dehydrogenase / enoyl-CoA hydratase / 3-hydroxybutyryl-CoA epimerase: QBD29_04635.
11. (S)-3-Hydroxydodecanoyl-CoA <=> 3-Oxododecanoyl-CoA. (S)-3-Hydroxydodecanoyl-CoA + NAD+ <=> 3-Oxododecanoyl-CoA + NADH + H+ (R04741, EC 1.1.1.35). Catalysed by 3-hydroxyacyl-CoA dehydrogenase / enoyl-CoA hydratase / 3-hydroxybutyryl-CoA epimerase: QBD29_04635.
12. 3-Oxododecanoyl-CoA <=> Decanoyl-CoA + Acetyl-CoA. Decanoyl-CoA + Acetyl-CoA <=> CoA + 3-Oxododecanoyl-CoA (R04742, EC 2.3.1.16). Catalysed by acetyl-CoA acyltransferase: QBD29_07155.
13. Decanoyl-CoA <=> trans-Dec-2-enoyl-CoA. Reaction R04754.
14. trans-Dec-2-enoyl-CoA <=> (S)-Hydroxydecanoyl-CoA. (S)-Hydroxydecanoyl-CoA <=> trans-Dec-2-enoyl-CoA + H2O (R04744, EC 4.2.1.17). Catalysed by 3-hydroxyacyl-CoA dehydrogenase / enoyl-CoA hydratase / 3-hydroxybutyryl-CoA epimerase: QBD29_04635.
15. (S)-Hydroxydecanoyl-CoA <=> 3-Oxodecanoyl-CoA. Reaction R04743.
16. 3-Oxodecanoyl-CoA <=> Octanoyl-CoA + Acetyl-CoA. Octanoyl-CoA + Acetyl-CoA <=> CoA + 3-Oxodecanoyl-CoA (R03778, EC 2.3.1.16). Catalysed by acetyl-CoA acyltransferase: QBD29_07155.
17. Octanoyl-CoA <=> trans-Oct-2-enoyl-CoA. Reaction R03777.
18. trans-Oct-2-enoyl-CoA <=> (S)-3-Hydroxyoctanoyl-CoA. (S)-3-Hydroxyoctanoyl-CoA <=> trans-Oct-2-enoyl-CoA + H2O (R04746, EC 4.2.1.17). Catalysed by 3-hydroxyacyl-CoA dehydrogenase / enoyl-CoA hydratase / 3-hydroxybutyryl-CoA epimerase: QBD29_04635.
19. (S)-3-Hydroxyoctanoyl-CoA <=> 3-Oxooctanoyl-CoA. (S)-3-Hydroxyoctanoyl-CoA + NAD+ <=> 3-Oxooctanoyl-CoA + NADH + H+ (R04745, EC 1.1.1.35). Catalysed by 3-hydroxyacyl-CoA dehydrogenase / enoyl-CoA hydratase / 3-hydroxybutyryl-CoA epimerase: QBD29_04635.
20. 3-Oxooctanoyl-CoA <=> Hexanoyl-CoA + Acetyl-CoA. Hexanoyl-CoA + Acetyl-CoA <=> CoA + 3-Oxooctanoyl-CoA (R04747, EC 2.3.1.16). Catalysed by acetyl-CoA acyltransferase: QBD29_07155.
21. Hexanoyl-CoA <=> trans-Hex-2-enoyl-CoA. Reaction R04751.
22. trans-Hex-2-enoyl-CoA <=> (S)-Hydroxyhexanoyl-CoA. (S)-Hydroxyhexanoyl-CoA <=> trans-Hex-2-enoyl-CoA + H2O (R04749, EC 4.2.1.17). Catalysed by 3-hydroxyacyl-CoA dehydrogenase / enoyl-CoA hydratase / 3-hydroxybutyryl-CoA epimerase: QBD29_04635.
23. (S)-Hydroxyhexanoyl-CoA <=> 3-Oxohexanoyl-CoA. (S)-Hydroxyhexanoyl-CoA + NAD+ <=> 3-Oxohexanoyl-CoA + NADH + H+ (R04748, EC 1.1.1.35). Catalysed by 3-hydroxyacyl-CoA dehydrogenase / enoyl-CoA hydratase / 3-hydroxybutyryl-CoA epimerase: QBD29_04635.
24. 3-Oxohexanoyl-CoA <=> Butanoyl-CoA + Acetyl-CoA. Acetyl-CoA + Butanoyl-CoA <=> CoA + 3-Oxohexanoyl-CoA (R01177, EC 2.3.1.16, 2.3.1.9). Catalysed by acetyl-CoA C-acetyltransferase: QBD29_04645, QBD29_06245, QBD29_16270, QBD29_16570; acetyl-CoA acyltransferase: QBD29_07155.
25. Butanoyl-CoA <=> Crotonoyl-CoA. Reaction R01175.
26. Crotonoyl-CoA <=> (S)-3-Hydroxybutanoyl-CoA. (S)-3-Hydroxybutanoyl-CoA <=> Crotonoyl-CoA + H2O (R03026, EC 4.2.1.17). Catalysed by 3-hydroxyacyl-CoA dehydrogenase / enoyl-CoA hydratase / 3-hydroxybutyryl-CoA epimerase: QBD29_04635.
27. (S)-3-Hydroxybutanoyl-CoA <=> Acetoacetyl-CoA. (S)-3-Hydroxybutanoyl-CoA + NAD+ <=> Acetoacetyl-CoA + NADH + H+ (R01975, EC 1.1.1.35). Catalysed by 3-hydroxyacyl-CoA dehydrogenase / enoyl-CoA hydratase / 3-hydroxybutyryl-CoA epimerase: QBD29_04635.
28. Acetoacetyl-CoA <=> Acetyl-CoA. 2 Acetyl-CoA <=> CoA + Acetoacetyl-CoA (R00238, EC 2.3.1.16, 2.3.1.9). Catalysed by acetyl-CoA C-acetyltransferase: QBD29_04645, QBD29_06245, QBD29_16270, QBD29_16570; acetyl-CoA acyltransferase: QBD29_07155.

Reaction sequence 3:
1. beta-D-Glucose 6-phosphate <=> D-Glucono-1,5-lactone 6-phosphate. beta-D-Glucose 6-phosphate + NADP+ <=> D-Glucono-1,5-lactone 6-phosphate + NADPH + H+ (R02736, EC 1.1.1.363, 1.1.1.49). Catalysed by glucose-6-phosphate 1-dehydrogenase: zwf (QBD29_09315). Alternatively: beta-D-Glucose 6-phosphate + NAD+ <=> D-Glucono-1,5-lactone 6-phosphate + NADH + H+ (R10907, EC 1.1.1.363). Catalysed by glucose-6-phosphate 1-dehydrogenase: zwf.
2. D-Glucono-1,5-lactone 6-phosphate <=> 6-Phospho-D-gluconate. D-Glucono-1,5-lactone 6-phosphate + H2O <=> 6-Phospho-D-gluconate (R02035, EC 3.1.1.31). Catalysed by 6-phosphogluconolactonase: pgl (QBD29_09320).
3. 6-Phospho-D-gluconate <=> D-Ribulose 5-phosphate. 6-Phospho-D-gluconate + NADP+ <=> D-Ribulose 5-phosphate + CO2 + NADPH + H+ (R01528, EC 1.1.1.44). Catalysed by 6-phosphogluconate dehydrogenase: gndA (QBD29_14560). Alternatively: 6-Phospho-D-gluconate + NAD+ <=> D-Ribulose 5-phosphate + CO2 + NADH + H+ (R10221, EC 1.1.1.343). Catalysed by 6-phosphogluconate dehydrogenase: gndA.
4. D-Ribulose 5-phosphate <=> D-Xylulose 5-phosphate (R01529, EC 5.1.3.1). Catalysed by ribulose-phosphate 3-epimerase: rpe (QBD29_09590).
5. From the product of step 3: D-Ribulose 5-phosphate <=> D-Ribose 5-phosphate. D-Ribose 5-phosphate <=> D-Ribulose 5-phosphate (R01056, EC 5.3.1.6). Catalysed by ribose 5-phosphate isomerase A: rpiA (QBD29_10650).
6. D-Ribose 5-phosphate + D-Xylulose 5-phosphate <=> Sedoheptulose 7-phosphate + D-Glyceraldehyde 3-phosphate. Sedoheptulose 7-phosphate + D-Glyceraldehyde 3-phosphate <=> D-Ribose 5-phosphate + D-Xylulose 5-phosphate (R01641, EC 2.2.1.1). Catalysed by transketolase: tkt (QBD29_10575).
7. Sedoheptulose 7-phosphate + D-Glyceraldehyde 3-phosphate <=> D-Erythrose 4-phosphate + D-Fructose 6-phosphate (R08575, EC 2.2.1.2). Catalysed by transaldolase: fsa (QBD29_03745).
8. D-Erythrose 4-phosphate + D-Xylulose 5-phosphate <=> D-Fructose 6-phosphate + D-Glyceraldehyde 3-phosphate. D-Fructose 6-phosphate + D-Glyceraldehyde 3-phosphate <=> D-Erythrose 4-phosphate + D-Xylulose 5-phosphate (R01067, EC 2.2.1.1). Catalysed by transketolase: tkt.
9. D-Fructose 6-phosphate <=> alpha-D-Glucose 6-phosphate. alpha-D-Glucose 6-phosphate <=> D-Fructose 6-phosphate (R13199, EC 5.3.1.9). Catalysed by glucose-6-phosphate isomerase: pgi (QBD29_09325).
10. alpha-D-Glucose 6-phosphate <=> beta-D-Glucose 6-phosphate (R02739, EC 5.3.1.9). Catalysed by glucose-6-phosphate isomerase: pgi.

Reaction sequence 4:
1. Pyruvate <=> (S)-2-Acetolactate. (S)-2-Acetolactate + CO2 <=> 2 Pyruvate (R00226, EC 2.2.1.6). Catalysed by acetolactate synthase I/III small subunit: ilvN (QBD29_09540).
2. (S)-2-Acetolactate <=> 3-Hydroxy-3-methyl-2-oxobutanoic acid (R05071, EC 1.1.1.86). Catalysed by ketol-acid reductoisomerase: ilvC (QBD29_11935).
3. 3-Hydroxy-3-methyl-2-oxobutanoic acid => (R)-2,3-Dihydroxy-3-methylbutanoate. (R)-2,3-Dihydroxy-3-methylbutanoate + NADP+ <=> 3-Hydroxy-3-methyl-2-oxobutanoic acid + NADPH + H+ (R04440, EC 1.1.1.86). Catalysed by ketol-acid reductoisomerase: ilvC.
* Alternative to steps 2-3: (S)-2-Acetolactate => (R)-2,3-Dihydroxy-3-methylbutanoate. (R)-2,3-Dihydroxy-3-methylbutanoate + NADP+ <=> (S)-2-Acetolactate + NADPH + H+ (R04439, EC 1.1.1.86). Catalysed by ketol-acid reductoisomerase: ilvC.
4. (R)-2,3-Dihydroxy-3-methylbutanoate <=> 3-Methyl-2-oxobutanoic acid. (R)-2,3-Dihydroxy-3-methylbutanoate <=> 3-Methyl-2-oxobutanoic acid + H2O (R04441, EC 4.2.1.9). Catalysed by dihydroxy-acid dehydratase: ilvD (QBD29_14400).
5. 3-Methyl-2-oxobutanoic acid <=> L-Valine. L-Valine + 2-Oxoglutarate <=> 3-Methyl-2-oxobutanoic acid + L-Glutamate (R01214, EC 2.6.1.42). Catalysed by branched-chain amino acid aminotransferase: QBD29_04840.
6. New starting compound: 2-Oxobutanoate <=> (S)-2-Aceto-2-hydroxybutanoate. Pyruvate + 2-Oxobutanoate <=> (S)-2-Aceto-2-hydroxybutanoate + CO2 (R08648, EC 2.2.1.6). Catalysed by acetolactate synthase I/III small subunit: ilvN.
7. (S)-2-Aceto-2-hydroxybutanoate <=> (R)-3-Hydroxy-3-methyl-2-oxopentanoate (R05069, EC 1.1.1.86). Catalysed by ketol-acid reductoisomerase: ilvC.
8. (R)-3-Hydroxy-3-methyl-2-oxopentanoate => (R)-2,3-Dihydroxy-3-methylpentanoate. (R)-2,3-Dihydroxy-3-methylpentanoate + NADP+ <=> (R)-3-Hydroxy-3-methyl-2-oxopentanoate + NADPH + H+ (R05068, EC 1.1.1.86). Catalysed by ketol-acid reductoisomerase: ilvC.
9. (R)-2,3-Dihydroxy-3-methylpentanoate <=> (S)-3-Methyl-2-oxopentanoic acid. (R)-2,3-Dihydroxy-3-methylpentanoate <=> (S)-3-Methyl-2-oxopentanoic acid + H2O (R05070, EC 4.2.1.9). Catalysed by dihydroxy-acid dehydratase: ilvD.
10. (S)-3-Methyl-2-oxopentanoic acid <=> L-Isoleucine. L-Isoleucine + 2-Oxoglutarate <=> (S)-3-Methyl-2-oxopentanoic acid + L-Glutamate (R02199, EC 2.6.1.42). Catalysed by branched-chain amino acid aminotransferase: QBD29_04840.

Reaction sequence 5 (genes listed for only part of it):
1. Acetyl-CoA <=> Acetoacetyl-CoA. Reaction R00238 (QBD29_04645, QBD29_06245, QBD29_16270, QBD29_16570, QBD29_07155), as in step 28 of reaction sequence 2.
2. Acetoacetyl-CoA <=> (R)-3-Hydroxybutanoyl-CoA. (R)-3-Hydroxybutanoyl-CoA + NADP+ <=> Acetoacetyl-CoA + NADPH + H+ (R01977, EC 1.1.1.36). Catalysed by acetoacetyl-CoA reductase: QBD29_16275.
3. (R)-3-Hydroxybutanoyl-CoA <=> Crotonoyl-CoA. Reaction R03027.
4. Crotonoyl-CoA <=> (2S)-Ethylmalonyl-CoA. (2S)-Ethylmalonyl-CoA + NADP+ <=> Crotonoyl-CoA + CO2 + NADPH + H+ (R09291, EC 1.3.1.85). Catalysed by crotonyl-CoA carboxylase/reductase: ccrA (QBD29_12720).
5. (2S)-Ethylmalonyl-CoA <=> (2R)-Ethylmalonyl-CoA (R09979, EC 5.1.99.1). Catalysed by methylmalonyl-CoA/ethylmalonyl-CoA epimerase: mce (QBD29_06355).
6. (2R)-Ethylmalonyl-CoA <=> (2S)-Methylsuccinyl-CoA. Reaction R09292.
7. (2S)-Methylsuccinyl-CoA <=> 2-Methylfumaryl-CoA. Reaction R09293.
8. 2-Methylfumaryl-CoA <=> L-erythro-3-Methylmalyl-CoA. L-erythro-3-Methylmalyl-CoA <=> 2-Methylfumaryl-CoA + H2O (R05076, EC 4.2.1.148). Catalysed by 2-methylfumaryl-CoA hydratase: QBD29_06855.
9. L-erythro-3-Methylmalyl-CoA <=> Propanoyl-CoA + Glyoxylate. Propanoyl-CoA + Glyoxylate <=> L-erythro-3-Methylmalyl-CoA (R00934, EC 4.1.3.24). Catalysed by malyl-CoA/(S)-citramalyl-CoA lyase: QBD29_03580.
10. Glyoxylate <=> L-Malyl-CoA. L-Malyl-CoA <=> Acetyl-CoA + Glyoxylate (R00473, EC 4.1.3.24). Catalysed by malyl-CoA/(S)-citramalyl-CoA lyase: QBD29_03580.
11. L-Malyl-CoA <=> (S)-Malate. Reaction R10612.
12. From the product of step 9: Propanoyl-CoA <=> (S)-Methylmalonyl-CoA. ATP + Propanoyl-CoA + HCO3- <=> ADP + Orthophosphate + (S)-Methylmalonyl-CoA (R01859, EC 6.4.1.3). Catalysed by propionyl-CoA carboxylase alpha subunit: QBD29_10865; propionyl-CoA carboxylase beta subunit: QBD29_10890.
13. (S)-Methylmalonyl-CoA <=> (R)-Methylmalonyl-CoA. (R)-Methylmalonyl-CoA <=> (S)-Methylmalonyl-CoA (R02765, EC 5.1.99.1). Catalysed by methylmalonyl-CoA/ethylmalonyl-CoA epimerase: mce.
14. (R)-Methylmalonyl-CoA <=> Succinyl-CoA (R00833, EC 5.4.99.2). Catalysed by methylmalonyl-CoA mutase: scpA (QBD29_10845).

Reaction sequence 6 (genes listed for only part of it):
1. 5-Phospho-alpha-D-ribose 1-diphosphate + L-Glutamine <=> 5-Phosphoribosylamine. 5-Phosphoribosylamine + Diphosphate + L-Glutamate <=> L-Glutamine + 5-Phospho-alpha-D-ribose 1-diphosphate + H2O (R01072, EC 2.4.2.14). Catalysed by amidophosphoribosyltransferase: purF (QBD29_08665).
2. 5-Phosphoribosylamine <=> 5'-Phosphoribosylglycinamide. ATP + 5-Phosphoribosylamine + Glycine <=> ADP + Orthophosphate + 5'-Phosphoribosylglycinamide (R04144, EC 6.3.4.13). Catalysed by phosphoribosylamine---glycine ligase: purD (QBD29_12125).
3. 5'-Phosphoribosylglycinamide <=> 5'-Phosphoribosyl-N-formylglycinamide. 10-Formyltetrahydrofolate + 5'-Phosphoribosylglycinamide <=> Tetrahydrofolate + 5'-Phosphoribosyl-N-formylglycinamide (R04325, EC 2.1.2.2). Catalysed by phosphoribosylglycinamide formyltransferase 1: purN (QBD29_11595).
4. 5'-Phosphoribosyl-N-formylglycinamide <=> 2-(Formamido)-N1-(5'-phosphoribosyl)acetamidine. ATP + 5'-Phosphoribosyl-N-formylglycinamide + L-Glutamine + H2O <=> ADP + Orthophosphate + 2-(Formamido)-N1-(5'-phosphoribosyl)acetamidine + L-Glutamate (R04463, EC 6.3.5.3). Catalysed by phosphoribosylformylglycinamidine synthase subunit PurS: purS (QBD29_11365); phosphoribosylformylglycinamidine synthase subunit PurQ / glutaminase: purQ (QBD29_11370); phosphoribosylformylglycinamidine synthase subunit PurL: purL (QBD29_10540).
5. 2-(Formamido)-N1-(5'-phosphoribosyl)acetamidine <=> Aminoimidazole ribotide. ATP + 2-(Formamido)-N1-(5'-phosphoribosyl)acetamidine <=> ADP + Orthophosphate + Aminoimidazole ribotide (R04208, EC 6.3.3.1). Catalysed by phosphoribosylformylglycinamidine cyclo-ligase: purM (QBD29_11590).
6. Aminoimidazole ribotide <=> 5-Carboxyamino-1-(5-phospho-D-ribosyl)imidazole. Reaction R07404.
7. 5-Carboxyamino-1-(5-phospho-D-ribosyl)imidazole <=> 1-(5-Phospho-D-ribosyl)-5-amino-4-imidazolecarboxylate (R07405, EC 5.4.99.18). Catalysed by 5-(carboxyamino)imidazole ribonucleotide mutase: purE (QBD29_12960).
8. 1-(5-Phospho-D-ribosyl)-5-amino-4-imidazolecarboxylate <=> 1-(5'-Phosphoribosyl)-5-amino-4-(N-succinocarboxamide)-imidazole. Reaction R04591.
9. 1-(5'-Phosphoribosyl)-5-amino-4-(N-succinocarboxamide)-imidazole <=> 1-(5'-Phosphoribosyl)-5-amino-4-imidazolecarboxamide. 1-(5'-Phosphoribosyl)-5-amino-4-(N-succinocarboxamide)-imidazole <=> Fumarate + 1-(5'-Phosphoribosyl)-5-amino-4-imidazolecarboxamide (R04559, EC 4.3.2.2). Catalysed by adenylosuccinate lyase: purB (QBD29_11340).
10. 1-(5'-Phosphoribosyl)-5-amino-4-imidazolecarboxamide <=> 1-(5'-Phosphoribosyl)-5-formamido-4-imidazolecarboxamide. 10-Formyltetrahydrofolate + 1-(5'-Phosphoribosyl)-5-amino-4-imidazolecarboxamide <=> Tetrahydrofolate + 1-(5'-Phosphoribosyl)-5-formamido-4-imidazolecarboxamide (R04560, EC 2.1.2.3). Catalysed by phosphoribosylaminoimidazolecarboxamide formyltransferase / IMP cyclohydrolase: purH (QBD29_04055).
11. 1-(5'-Phosphoribosyl)-5-formamido-4-imidazolecarboxamide <=> IMP. IMP + H2O <=> 1-(5'-Phosphoribosyl)-5-formamido-4-imidazolecarboxamide (R01127, EC 3.5.4.10). Catalysed by phosphoribosylaminoimidazolecarboxamide formyltransferase / IMP cyclohydrolase: purH.

Reaction sequence 7:
1. Oxaloacetate <=> Phosphoenolpyruvate. ATP + Oxaloacetate <=> ADP + Phosphoenolpyruvate + CO2 (R00341, EC 4.1.1.49). Catalysed by phosphoenolpyruvate carboxykinase (ATP): QBD29_15200.
2. Phosphoenolpyruvate <=> 2-Phospho-D-glycerate. 2-Phospho-D-glycerate <=> Phosphoenolpyruvate + H2O (R00658, EC 4.2.1.11). Catalysed by enolase 1/2/3: eno (QBD29_05140).
3. 2-Phospho-D-glycerate <=> 3-Phospho-D-glycerate (R01518, EC 5.4.2.12). Catalysed by 2,3-bisphosphoglycerate-independent phosphoglycerate mutase: gpmI (QBD29_00640).
4. 3-Phospho-D-glycerate <=> 3-Phospho-D-glyceroyl phosphate. ATP + 3-Phospho-D-glycerate <=> ADP + 3-Phospho-D-glyceroyl phosphate (R01512, EC 2.7.2.3). Catalysed by phosphoglycerate kinase: QBD29_10585.
5. 3-Phospho-D-glyceroyl phosphate <=> D-Glyceraldehyde 3-phosphate. D-Glyceraldehyde 3-phosphate + Orthophosphate + NAD+ <=> 3-Phospho-D-glyceroyl phosphate + NADH + H+ (R01061, EC 1.2.1.12). Catalysed by glyceraldehyde 3-phosphate dehydrogenase (phosphorylating): QBD29_06530, gap (QBD29_10580), gap (QBD29_16175).
6. D-Glyceraldehyde 3-phosphate <=> Glycerone phosphate (R01015, EC 5.3.1.1). Catalysed by triosephosphate isomerase (TIM): tpiA (QBD29_11190).
7. Glycerone phosphate + D-Glyceraldehyde 3-phosphate <=> D-Fructose 1,6-bisphosphate. D-Fructose 1,6-bisphosphate <=> Glycerone phosphate + D-Glyceraldehyde 3-phosphate (R01068, EC 4.1.2.13). Catalysed by fructose-bisphosphate aldolase, class I: QBD29_10590.
8. D-Fructose 1,6-bisphosphate <=> D-Fructose 6-phosphate. D-Fructose 1,6-bisphosphate + H2O <=> D-Fructose 6-phosphate + Orthophosphate (R00762, EC 3.1.3.11). Catalysed by fructose-1,6-bisphosphatase II / sedoheptulose-1,7-bisphosphatase: glpX (QBD29_04540).

Reaction sequence 8:
1. D-Fructose 6-phosphate <=> D-Glucosamine 6-phosphate. L-Glutamine + D-Fructose 6-phosphate <=> L-Glutamate + D-Glucosamine 6-phosphate (R00768, EC 2.6.1.16). Catalysed by glutamine---fructose-6-phosphate transaminase (isomerizing): glmS (QBD29_08110).
2. D-Glucosamine 6-phosphate <=> alpha-D-Glucosamine 1-phosphate. alpha-D-Glucosamine 1-phosphate <=> D-Glucosamine 6-phosphate (R02060, EC 5.4.2.10). Catalysed by phosphoglucosamine mutase: glmM (QBD29_12130).
3. alpha-D-Glucosamine 1-phosphate <=> N-Acetyl-alpha-D-glucosamine 1-phosphate. Acetyl-CoA + alpha-D-Glucosamine 1-phosphate <=> CoA + N-Acetyl-alpha-D-glucosamine 1-phosphate (R05332, EC 2.3.1.157). Catalysed by bifunctional UDP-N-acetylglucosamine pyrophosphorylase / glucosamine-1-phosphate N-acetyltransferase: glmU (QBD29_08115).
4. N-Acetyl-alpha-D-glucosamine 1-phosphate <=> UDP-N-acetyl-alpha-D-glucosamine. UTP + N-Acetyl-alpha-D-glucosamine 1-phosphate <=> Diphosphate + UDP-N-acetyl-alpha-D-glucosamine (R00416, EC 2.7.7.23). Catalysed by bifunctional UDP-N-acetylglucosamine pyrophosphorylase / glucosamine-1-phosphate N-acetyltransferase: glmU.
5. UDP-N-acetyl-alpha-D-glucosamine <=> UDP-N-acetyl-3-(1-carboxyvinyl)-D-glucosamine. Phosphoenolpyruvate + UDP-N-acetyl-alpha-D-glucosamine <=> UDP-N-acetyl-3-(1-carboxyvinyl)-D-glucosamine + Orthophosphate (R00660, EC 2.5.1.7). Catalysed by UDP-N-acetylglucosamine 1-carboxyvinyltransferase: murA (QBD29_01860).
6. UDP-N-acetyl-3-(1-carboxyvinyl)-D-glucosamine <=> UDP-N-acetylmuramate. UDP-N-acetylmuramate + NAD+ <=> UDP-N-acetyl-3-(1-carboxyvinyl)-D-glucosamine + NADH + H+ (R03191, EC 1.3.1.98). Catalysed by UDP-N-acetylmuramate dehydrogenase: murB (QBD29_13485). Alternatively: UDP-N-acetylmuramate + NADP+ <=> UDP-N-acetyl-3-(1-carboxyvinyl)-D-glucosamine + NADPH + H+ (R03192, EC 1.3.1.98). Catalysed by UDP-N-acetylmuramate dehydrogenase: murB.

Reaction sequence 9 (genes listed for only part of it):
1. D-Glyceraldehyde 3-phosphate + Pyruvate <=> 1-Deoxy-D-xylulose 5-phosphate. Pyruvate + D-Glyceraldehyde 3-phosphate <=> 1-Deoxy-D-xylulose 5-phosphate + CO2 (R05636, EC 2.2.1.7). Catalysed by 1-deoxy-D-xylulose-5-phosphate synthase: dxs (QBD29_00595).
2. 1-Deoxy-D-xylulose 5-phosphate <=> 2-C-Methyl-D-erythritol 4-phosphate. 2-C-Methyl-D-erythritol 4-phosphate + NADP+ <=> 1-Deoxy-D-xylulose 5-phosphate + NADPH + H+ (R05688, EC 1.1.1.267). Catalysed by 1-deoxy-D-xylulose-5-phosphate reductoisomerase: dxr (QBD29_11265).
3. 2-C-Methyl-D-erythritol 4-phosphate <=> 4-(Cytidine 5'-diphospho)-2-C-methyl-D-erythritol. Reaction R05633.
4. 4-(Cytidine 5'-diphospho)-2-C-methyl-D-erythritol <=> 2-Phospho-4-(cytidine 5'-diphospho)-2-C-methyl-D-erythritol. Reaction R05634.
5. 2-Phospho-4-(cytidine 5'-diphospho)-2-C-methyl-D-erythritol <=> 2-C-Methyl-D-erythritol 2,4-cyclodiphosphate. Reaction R05637.
6. 2-C-Methyl-D-erythritol 2,4-cyclodiphosphate <=> 1-Hydroxy-2-methyl-2-butenyl 4-diphosphate. 2-C-Methyl-D-erythritol 2,4-cyclodiphosphate + 2 Reduced ferredoxin <=> 1-Hydroxy-2-methyl-2-butenyl 4-diphosphate + H2O + 2 Oxidized ferredoxin (R08689, EC 1.17.7.1). Catalysed by (E)-4-hydroxy-3-methylbut-2-enyl-diphosphate synthase: ispG (QBD29_11695). Alternatively: 1-Hydroxy-2-methyl-2-butenyl 4-diphosphate + H2O + Oxidized flavodoxin <=> 2-C-Methyl-D-erythritol 2,4-cyclodiphosphate + Reduced flavodoxin (R10859, EC 1.17.7.3). Catalysed by (E)-4-hydroxy-3-methylbut-2-enyl-diphosphate synthase: ispG.
7. 1-Hydroxy-2-methyl-2-butenyl 4-diphosphate <=> Isopentenyl diphosphate. 1-Hydroxy-2-methyl-2-butenyl 4-diphosphate + 2 Reduced ferredoxin + 2 H+ <=> Isopentenyl diphosphate + 2 Oxidized ferredoxin + H2O (R05884, EC 1.17.7.4). Catalysed by 4-hydroxy-3-methylbut-2-en-1-yl diphosphate reductase: ispH (QBD29_03640).
8. Isopentenyl diphosphate <=> Dimethylallyl diphosphate (R01123, EC 5.3.3.2). Catalysed by isopentenyl-diphosphate Delta-isomerase: idi (QBD29_17100).

Name of this pathway: Metabolic pathways - Amylibacter sp. IMCC11727
KEGG pathway amyl01100
Class: Pathway map
